One subsystem of AGORA2 Lactobacillus gasseri SJ 9E US, a genome-scale metabolic model of Lactobacillus gasseri SJ 9E US, version 2.01: 8 reactions and 9 genes.
Reactions are grouped by the subsystem they have in other AGORA2 strains.

1. aspartate kinase, irreversible
   L-aspartate + ATP -> 4-Phospho-L-aspartate + ADP  (cytoplasm)
   Genes: 575603.3.500.peg

2. aspartate-semialdehyde dehydrogenase, EC 1.2.1.11
   L-Aspartate 4-semialdehyde + NADP+ + phosphate <-> 4-Phospho-L-aspartate + H+ + NADPH  (cytoplasm)
   Genes: 575603.3.499_2.peg

3. choline dehydrogenase, EC 1.1.1.-, 1.1.1.1
   Choline + NAD+ -> betaine aldehyde + H+ + NADH  (cytoplasm)
   Genes: WP_035426686.1 or HMPREF0516_RS08325 or HMPREF0516_RS04680

4. Glycine Hydroxymethyltransferase, Reversible, EC 2.1.2.1
   L-serine + 5,6,7,8-Tetrahydrofolate <-> Glycine + H2O + 5,10-Methylenetetrahydrofolate  (cytoplasm)
   Genes: 575603.3.1128.peg

5. homoserine dehydrogenase (NADH), EC 1.1.1.3
   L-homoserine + NAD+ <-> L-Aspartate 4-semialdehyde + H+ + NADH  (cytoplasm)
   Genes: 575603.3.497.peg

6. homoserine dehydrogenase (NADPH), EC 1.1.1.3
   L-homoserine + NADP+ <-> L-Aspartate 4-semialdehyde + H+ + NADPH  (cytoplasm)
   Genes: 575603.3.497.peg

7. homoserine kinase, EC 2.7.1.39
   ATP + L-homoserine -> ADP + H+ + O-phosphonato-L-homoserine(2-)  (cytoplasm)
   Genes: 575603.3.496_6.peg

8. Threonine Synthase, EC 4.2.3.1
   H2O + O-phosphonato-L-homoserine(2-) -> phosphate + L-threonine  (cytoplasm)
   Genes: 575603.3.498.peg

Genes: 575603.3.499_2.peg, 575603.3.500.peg, WP_035426686.1, HMPREF0516_RS08325, HMPREF0516_RS04680, 575603.3.1128.peg, 575603.3.497.peg, 575603.3.496_6.peg, 575603.3.498.peg

Subsystem: Glycine, serine, alanine, and threonine metabolism